Pathway: Riboflavin metabolism - Campylobacter jejuni 32488
KEGG pathway cjz00740
Organism: Campylobacter jejuni 32488 (Prokaryotes > Bacteria > Campylobacterota > Campylobacter)
The steps and any description are KEGG's general ones. This genome's genes are matched to them by orthology.
Class: Metabolism > Metabolism of cofactors and vitamins

## Riboflavin biosynthesis, plants and bacteria, GTP => riboflavin/FMN/FAD (module M00125, partly present)
(1) GTP => 2,5-Diamino-6-(5-phospho-D-ribosylamino)pyrimidin-4(3H)-one. GTP + 4 H2O <=> Formate + 2,5-Diamino-6-(5-phospho-D-ribosylamino)pyrimidin-4(3H)-one + 2 Orthophosphate (R00425, EC 3.5.4.25). Catalysed by GTP cyclohydrolase II: M635_00445; 3,4-dihydroxy 2-butanone 4-phosphate synthase / GTP cyclohydrolase II: M635_07225.
(2) 2,5-Diamino-6-(5-phospho-D-ribosylamino)pyrimidin-4(3H)-one => 5-Amino-6-(5'-phosphoribosylamino)uracil. 2,5-Diamino-6-(5-phospho-D-ribosylamino)pyrimidin-4(3H)-one + H2O <=> 5-Amino-6-(5'-phosphoribosylamino)uracil + Ammonia (R03459, EC 3.5.4.26). Catalysed by diaminohydroxyphosphoribosylaminopyrimidine deaminase / 5-amino-6-(5-phosphoribosylamino)uracil reductase: M635_03800.
(3) 5-Amino-6-(5'-phosphoribosylamino)uracil => 5-Amino-6-(5'-phospho-D-ribitylamino)uracil. 5-Amino-6-(5'-phospho-D-ribitylamino)uracil + NADP+ <=> 5-Amino-6-(5'-phosphoribosylamino)uracil + NADPH + H+ (R03458, EC 1.1.1.193). Catalysed by diaminohydroxyphosphoribosylaminopyrimidine deaminase / 5-amino-6-(5-phosphoribosylamino)uracil reductase: M635_03800.
(4) 5-Amino-6-(5'-phospho-D-ribitylamino)uracil => 5-Amino-6-(1-D-ribitylamino)uracil. Reaction R07280. No gene is listed for this step.
(5) New starting compound: D-Ribulose 5-phosphate => L-3,4-Dihydroxybutan-2-one 4-phosphate. D-Ribulose 5-phosphate <=> L-3,4-Dihydroxybutan-2-one 4-phosphate + Formate (R07281, EC 4.1.99.12). Catalysed by 3,4-dihydroxy 2-butanone 4-phosphate synthase / GTP cyclohydrolase II: M635_07225.
(6) 5-Amino-6-(1-D-ribitylamino)uracil + L-3,4-Dihydroxybutan-2-one 4-phosphate => 6,7-Dimethyl-8-(D-ribityl)lumazine. 5-Amino-6-(1-D-ribitylamino)uracil + L-3,4-Dihydroxybutan-2-one 4-phosphate <=> 6,7-Dimethyl-8-(D-ribityl)lumazine + 2 H2O + Orthophosphate (R04457, EC 2.5.1.78). Catalysed by 6,7-dimethyl-8-ribityllumazine synthase: ribH (M635_06225).
(7) 6,7-Dimethyl-8-(D-ribityl)lumazine => Riboflavin. 2 6,7-Dimethyl-8-(D-ribityl)lumazine <=> Riboflavin + 5-Amino-6-(1-D-ribitylamino)uracil (R00066, EC 2.5.1.9). Catalysed by riboflavin synthase: M635_01780.
(8) Riboflavin => FMN. ATP + Riboflavin <=> ADP + FMN (R00549, EC 2.7.1.26). Catalysed by riboflavin kinase / FMN adenylyltransferase: M635_07310.
(9) FMN => FAD. ATP + FMN <=> Diphosphate + FAD (R00161, EC 2.7.7.2). Catalysed by riboflavin kinase / FMN adenylyltransferase: M635_07310.

## Further reactions
* Dimethylallyl phosphate + Reduced FMN => Prenylated FMNH2. Dimethylallyl phosphate + Reduced FMN <=> Prenylated FMNH2 + Orthophosphate (R11225, EC 2.5.1.129). Catalysed by flavin prenyltransferase: M635_08145.
